Cardiolipin Biosynthesis CL(i-12:0/i-14:0/i-12:0/i-12:0) (SMP0051823, PW052731)

Organism: Homo sapiens
Category: Metabolite Pathway / Disease

Reactions and transport:
1. NADH + Dihydroxyacetone phosphate + Hydrogen Ion => NAD + Glycerol 3-phosphate; catalysed by Glycerol-3-phosphate dehydrogenase [NAD(+)], cytoplasmic (GPD1)
2. Isododecanoyl-CoA + Glycerol 3-phosphate => Coenzyme A + LPA(i-12:0/0:0); catalysed by Glycerol-3-phosphate acyltransferase 1, mitochondrial (GPAM)
3. LPA(i-12:0/0:0) + Isotetradecanoyl-CoA => Coenzyme A + PA(i-12:0/i-14:0); catalysed by 1-acyl-sn-glycerol-3-phosphate acyltransferase epsilon (AGPAT5)
4. PA(i-12:0/i-14:0) + Cytidine triphosphate => Pyrophosphate + CDP-DG(i-12:0/i-14:0); catalysed by Phosphatidate cytidylyltransferase 2 (CDS2); EC 2.7.7.41
5. Glycerol 3-phosphate + CDP-DG(i-12:0/i-14:0) => Cytidine monophosphate + PGP(i-12:0/i-14:0); catalysed by CDP-diacylglycerol--glycerol-3-phosphate 3-phosphatidyltransferase, mitochondrial (PGS1); EC 2.7.8.5
6. PGP(i-12:0/i-14:0) + Water => PG(i-12:0/i-14:0) + Phosphate; catalysed by Phosphatidylglycerophosphatase and protein-tyrosine phosphatase 1 (PTPMT1)
7. PG(i-12:0/i-14:0) + CDP-DG(i-12:0/i-12:0) => Cytidine monophosphate + CL(i-12:0/i-14:0/i-12:0/i-12:0); catalysed by Cardiolipin synthase (CRLS1)

Linked pathways:
Glycolysis via Dihydroxyacetone phosphate

Proteins:
Phosphatidate cytidylyltransferase 2 (CDS2, O95674); Cardiolipin synthase (CRLS1, Q9UJA2); CDP-diacylglycerol--glycerol-3-phosphate 3-phosphatidyltransferase, mitochondrial (PGS1, Q32NB8); Glycerol-3-phosphate acyltransferase 1, mitochondrial (GPAM, Q9HCL2); Glycerol-3-phosphate dehydrogenase [NAD(+)], cytoplasmic (GPD1, P21695); Phosphatidylglycerophosphatase and protein-tyrosine phosphatase 1 (PTPMT1, Q8WUK0); 1-acyl-sn-glycerol-3-phosphate acyltransferase epsilon (AGPAT5, Q9NUQ2)

Metabolites:
CDP-DG(i-12:0/i-12:0); CDP-DG(i-12:0/i-14:0); CL(i-12:0/i-14:0/i-12:0/i-12:0); Coenzyme A; Cytidine monophosphate; Cytidine triphosphate; Dihydroxyacetone phosphate; Glycerol 3-phosphate; Hydrogen Ion; Isododecanoyl-CoA; Isotetradecanoyl-CoA; LPA(i-12:0/0:0); NAD; NADH; PA(i-12:0/i-14:0); PG(i-12:0/i-14:0); PGP(i-12:0/i-14:0); Phosphate; Pyrophosphate; Water

Summary:
Cardiolipin (CL) is an important component of the inner mitochondrial membrane where it constitutes about 20% of the total lipid composition. It is essential for the optimal function of numerous enzymes that are involved in mitochondrial energy metabolism. (Wikipedia) Cardiolipin biosynthesis occurs mainly in the mitochondria, but there also exists an alternative synthesis route for CDP-diacylglycerol that takes place in the endoplasmic reticulum. This second route may supplement this pathway. All membrane-localized enzymes are coloured dark green in the image. First, dihydroxyacetone phosphate (or glycerone phosphate) from glycolysis is used by the cytosolic enzyme glycerol-3-phosphate dehydrogenase [NAD(+)] to synthesize sn-glycerol 3-phosphate. Second, the mitochondrial outer membrane enzyme glycerol-3-phosphate acyltransferase esterifies an acyl-group to the sn-1 position of sn-glycerol 3-phosphate to form 1-acyl-sn-glycerol 3-phosphate (lysophosphatidic acid or LPA). Third, the enzyme 1-acyl-sn-glycerol-3-phosphate acyltransferase converts LPA into phosphatidic acid (PA or 1,2-diacyl-sn-glycerol 3-phosphate) by esterifying an acyl-group to the sn-2 position of the glycerol backbone. PA is then transferred to the inner mitochondrial membrane to continue cardiolipin synthesis. Fourth, magnesium-dependent phosphatidate cytidylyltransferase catalyzes the conversion of PA into CDP-diacylglycerol. Fifth, CDP-diacylglycerol--glycerol-3-phosphate 3-phosphatidyltransferase synthesizes phosphatidylglycerophosphate (PGP). Sixth, phosphatidylglycerophosphatase and protein-tyrosine phosphatase dephosphorylates PGP to form phosphatidylglycerol (PG). Last, cardiolipin synthase catalyzes the synthesis of cardiolipin by transferring a phosphatidyl group from a second CDP-diacylglycerol to PG. It requires a divalent metal cation cofactor. Newly synthesized cardiolipins undergo remodeling, a process carried out by the enzyme tafazzin. A mutated tafazzin gene disrupts this post-synthetic remodeling and causes Barth syndrome (BTHS), an X-linked human disease (PMID: 16973164). BTHS patients seem to lack acyl specificity and consequently, many potential cardiolipin species can exist (PMID: 16226238).

References:
PMID 16678169, PMID 21173190, PMID 22409430, PMID 18238778, PMID 16460752, PMID 24549054, PMID 7772607, PMID 14702039, PMID 17974005